One subsystem of Path2Models BMID000000142481, a genome-scale metabolic model of Listeria monocytogenes N53-1: 17 reactions and 17 genes.
The model assigns no subsystems; reactions are grouped by the KEGG pathway of their KEGG reaction, so a group may be only a fragment of its pathway. Arrows are two-way because the pipeline did not curate directions.

1. pyruvate:pyruvate acetaldehydetransferase (decarboxylating), EC 2.2.1.6, 4.1.3.18
   H(+) + 2 pyruvate ⇌ CO(2) + 2-acetyllactate  (intracellular)
   Genes: BN419_2381 or BN419_2382 or BN419_2383 or BN419_2411

2. 2,3-Dihydroxy-3-methylbutanoate:NADP+ oxidoreductase (isomerizing), EC 1.1.1.86
   H(+) + 2-acetyllactate + NADPH ⇌ NADP(+) + 2,3-dihydroxy-3-methylbutanoate  (intracellular)
   Genes: BN419_2385

3. 2,3-Dihydroxy-3-methylbutanoate hydro-lyase, EC 4.2.1.9
   2,3-dihydroxy-3-methylbutanoate ⇌ H2O + 3-methyl-2-oxobutanoate  (intracellular)
   Genes: BN419_2378

4. L-Valine:2-oxoglutarate aminotransferase, EC 2.6.1.42, 2.6.1.6
   3-methyl-2-oxobutanoate + L-glutamate ⇌ L-valine zwitterion + 2-oxoglutarate  (intracellular)
   Genes: BN419_1188

5. 5,10-Methylenetetrahydrofolate:3-methyl-2-oxobutanoate hydroxymethyltransferase, EC 2.1.2.11
   (6R)-5,10-methylenetetrahydrofolate + H2O + 3-methyl-2-oxobutanoate ⇌ (6S)-5,6,7,8-tetrahydrofolate + 2-dehydropantoate  (intracellular)
   Genes: BN419_2286

6. L-aspartate 1-carboxy-lyase (beta-alanine-forming), EC 4.1.1.11, 4.1.1.15
   H(+) + L-aspartate(1-) ⇌ CO(2) + beta-alanine zwitterion  (intracellular)
   Genes: BN419_2892 or BN419_2284

7. (R)-Pantoate:beta-alanine ligase (AMP-forming), EC 6.3.2.1
   H(+) + diphosphate(3-) + AMP + (R)-pantothenate ⇌ beta-alanine zwitterion + ATP + (R)-pantoate  (intracellular)
   Genes: BN419_2285

8. Pantothenate amidohydrolase, EC 3.5.1.22
   H2O + (R)-pantothenate ⇌ beta-alanine zwitterion + (R)-pantoate  (intracellular)
   Genes: BN419_2285

9. N-[(R)-4'-Phosphopantothenoyl]-L-cysteine carboxy-lyase, EC 4.1.1.36
   H(+) + N-[(R)-4-phosphonatopantothenoyl]-L-cysteinate ⇌ CO(2) + D-pantetheine 4'-phosphate  (intracellular)
   Genes: BN419_2197 or BN419_2198

10. ATP:pantothenate 4'-phosphotransferase, EC 2.7.1.33, 2.7.1.34
   H(+) + D-pantetheine 4'-phosphate + ADP ⇌ pantetheine + ATP  (intracellular)
   Genes: BN419_0238 or BN419_1125

11. ATP:pantetheine-4'-phosphate adenylyltransferase, EC 2.7.7.3
   H(+) + ATP + D-pantetheine 4'-phosphate ⇌ diphosphate(3-) + 3'-dephospho-CoA(2-)  (intracellular)
   Genes: BN419_2473

12. ATP:dephospho-CoA 3'-phosphotransferase, EC 2.7.1.24
   H(+) + CoA + ADP ⇌ ATP + 3'-dephospho-CoA(2-)  (intracellular)
   Genes: BN419_1827

13. Dephospho-CoA nucleotidohydrolase, EC 3.6.1.9
   H2O + 3'-dephospho-CoA(2-) ⇌ 2 H(+) + AMP + D-pantetheine 4'-phosphate  (intracellular)
   Genes: BN419_2473

14. (R)-4'-Phosphopantothenate:L-cysteine ligase, EC 6.3.2.5
   H(+) + diphosphate(3-) + AMP + N-[(R)-4-phosphonatopantothenoyl]-L-cysteinate ⇌ ATP + (R)-4'-phosphopantothenate + L-cysteine zwitterion  (intracellular)
   Genes: BN419_2197 or BN419_2198

15. (R)-4'-Phosphopantothenate:L-cysteine ligase, EC 6.3.2.5
   (R)-4'-phosphopantothenate + L-cysteine zwitterion + CTP(3-) ⇌ H(+) + diphosphate(3-) + CMP + N-[(R)-4-phosphonatopantothenoyl]-L-cysteinate  (intracellular)
   Genes: BN419_2197 or BN419_2198

16. ATP:pantothenate 4'-phosphotransferase, EC 2.7.1.33
   H(+) + N-[(R)-4-phosphonatopantothenoyl]-L-cysteinate + ADP ⇌ ATP + N-[(R)-pantothenoyl]-L-cysteinate  (intracellular)
   Genes: BN419_0238 or BN419_1125

17. ATP:pantothenate 4'-phosphotransferase, EC 2.7.1.33
   H(+) + (R)-4'-phosphopantothenate + ADP ⇌ ATP + (R)-pantothenate  (intracellular)
   Genes: BN419_0238 or BN419_1125

Subsystem: Pantothenate and CoA biosynthesis